Transport, extracellular in Yarrowia lipolytica CLIB122
Subsystem of blankName (bioengtaltech/eciYali5-GEM), a genome-scale metabolic model of Yarrowia lipolytica CLIB122. It holds 246 reactions.

1. allantoate uniport (1113)
   allantoate [extracellular] -> allantoate [cytoplasm]

2. allantoin uniport (1114)
   allantoin [extracellular] -> allantoin [cytoplasm]

3. ammonia transport (1115)
   ammonium [extracellular] -> ammonium [cytoplasm]

4. ammonia transport (reversible) (1115_REV)
   ammonium [cytoplasm] -> ammonium [extracellular]

5. glucose transport (1166)
   D-glucose [extracellular] -> D-glucose [cytoplasm]

6. glutathione transport (1167)
   glutathione [extracellular] -> glutathione [cytoplasm]

7. isoamyl acetate transport (1180)
   isoamyl acetate [cytoplasm] -> isoamyl acetate [extracellular]

8. sulfate uniport (1266)
   sulphate [extracellular] -> sulphate [cytoplasm]

9. sulfite transport (1267)
   sulphite [cytoplasm] -> sulphite [extracellular]

10. water diffusion (1277)
   H2O [extracellular] -> H2O [cytoplasm]

11. water diffusion (reversible) (1277_REV)
   H2O [cytoplasm] -> H2O [extracellular]

12. CO2 transport (1697)
   carbon dioxide [cytoplasm] -> carbon dioxide [extracellular]

13. CO2 transport (reversible) (1697_REV)
   carbon dioxide [extracellular] -> carbon dioxide [cytoplasm]

14. deoxyadenosine transport (1728)
   2'-deoxyadenosine [extracellular] -> 2'-deoxyadenosine [cytoplasm]

15. deoxycytidine transport (1731)
   deoxycytidine [extracellular] -> deoxycytidine [cytoplasm]

16. deoxyguanosine transport (1732)
   2'-deoxyguanosine [extracellular] -> 2'-deoxyguanosine [cytoplasm]

17. deoxyinosine transport (1733)
   2'-deoxyinosine [extracellular] -> 2'-deoxyinosine [cytoplasm]

18. deoxyuridine transport (1735)
   2'-deoxyuridine [extracellular] -> 2'-deoxyuridine [cytoplasm]

19. guanosine transport (1823)
   guanosine [extracellular] -> guanosine [cytoplasm]

20. inosine transport (1848)
   inosine [extracellular] -> inosine [cytoplasm]

21. NMN transport (1972)
   NMN [extracellular] -> NMN [cytoplasm]

22. O2 transport (1979)
   oxygen [extracellular] -> oxygen [cytoplasm]

23. O2 transport (reversible) (1979_REV)
   oxygen [cytoplasm] -> oxygen [extracellular]

24. oxidized glutathione uniport (1990)
   glutathione disulfide [extracellular] -> glutathione disulfide [cytoplasm]

25. riboflavin transport (2040)
   riboflavin [extracellular] -> riboflavin [cytoplasm]

26. ribose transporter (2041)
   D-ribose [extracellular] -> D-ribose [cytoplasm]

27. thymidine transport (2075)
   thymidine [extracellular] -> thymidine [cytoplasm]

28. xanthosine transport (2103)
   xanthosine [extracellular] -> xanthosine [cytoplasm]

29. (R)-mevalonate transport (1096)
   (R)-mevalonate [extracellular] -> (R)-mevalonate [cytoplasm]

30. (R)-mevalonate transport (reversible) (1096_REV)
   (R)-mevalonate [cytoplasm] -> (R)-mevalonate [extracellular]

31. (R,R)-butanediol transport (1097)
   (R,R)-2,3-butanediol [cytoplasm] -> (R,R)-2,3-butanediol [extracellular]

32. (R,R)-butanediol transport (reversible) (1097_REV)
   (R,R)-2,3-butanediol [extracellular] -> (R,R)-2,3-butanediol [cytoplasm]

33. 4-aminobutyrate transport (1101)
   gamma-aminobutyrate [extracellular] + H+_p+1 [extracellular] -> H+_p+1 [cytoplasm] + gamma-aminobutyrate [cytoplasm]

34. 8-Amino-7-oxononanoate transport (reversible) (1104_REV)
   H+_p+1 [cytoplasm] + 8-amino-7-oxononanoate [cytoplasm] -> 8-amino-7-oxononanoate [extracellular] + H+_p+1 [extracellular]

35. 8-Amino-7-oxononanoate transport (1104)
   8-amino-7-oxononanoate [extracellular] + H+_p+1 [extracellular] -> H+_p+1 [cytoplasm] + 8-amino-7-oxononanoate [cytoplasm]

36. D-lactate transport (reversible) (1136_REV)
   (R)-lactate [cytoplasm] + H+_p+1 [cytoplasm] -> (R)-lactate [extracellular] + H+_p+1 [extracellular]

37. D-lactate transport (1136)
   (R)-lactate [extracellular] + H+_p+1 [extracellular] -> (R)-lactate [cytoplasm] + H+_p+1 [cytoplasm]

38. glycine transport (reversible) (1173_REV)
   H+_p+1 [cytoplasm] + L-glycine [cytoplasm] -> L-glycine [extracellular] + H+_p+1 [extracellular]

39. glycine transport (1173)
   L-glycine [extracellular] + H+_p+1 [extracellular] -> H+_p+1 [cytoplasm] + L-glycine [cytoplasm]

40. guanine transport (reversible) (1176_REV)
   H+_p+1 [cytoplasm] + guanine [cytoplasm] -> guanine [extracellular] + H+_p+1 [extracellular]

41. guanine transport (1176)
   guanine [extracellular] + H+_p+1 [extracellular] -> H+_p+1 [cytoplasm] + guanine [cytoplasm]

42. L-alanine transport (reversible) (1183_REV)
   H+_p+1 [cytoplasm] + L-alanine [cytoplasm] -> L-alanine [extracellular] + H+_p+1 [extracellular]

43. L-alanine transport (1183)
   L-alanine [extracellular] + H+_p+1 [extracellular] -> H+_p+1 [cytoplasm] + L-alanine [cytoplasm]

44. L-arganine transport (reversible) (1184_REV)
   H+_p+1 [cytoplasm] + L-arginine [cytoplasm] -> L-arginine [extracellular] + H+_p+1 [extracellular]

45. L-arganine transport (1184)
   L-arginine [extracellular] + H+_p+1 [extracellular] -> H+_p+1 [cytoplasm] + L-arginine [cytoplasm]

46. L-asparagine transport (reversible) (1186_REV)
   H+_p+1 [cytoplasm] + L-asparagine [cytoplasm] -> L-asparagine [extracellular] + H+_p+1 [extracellular]

47. L-asparagine transport (1186)
   L-asparagine [extracellular] + H+_p+1 [extracellular] -> H+_p+1 [cytoplasm] + L-asparagine [cytoplasm]

48. L-aspartate transport (reversible) (1190_REV)
   H+_p+1 [cytoplasm] + L-aspartate [cytoplasm] -> L-aspartate [extracellular] + H+_p+1 [extracellular]

49. L-aspartate transport (1190)
   L-aspartate [extracellular] + H+_p+1 [extracellular] -> H+_p+1 [cytoplasm] + L-aspartate [cytoplasm]

50. L-cystine transport (reversible) (1192_REV)
   H+_p+1 [cytoplasm] + L-cysteine [cytoplasm] -> L-cysteine [extracellular] + H+_p+1 [extracellular]

51. L-cystine transport (1192)
   L-cysteine [extracellular] + H+_p+1 [extracellular] -> H+_p+1 [cytoplasm] + L-cysteine [cytoplasm]

52. L-glutamate transport (reversible) (1196_REV)
   H+_p+1 [cytoplasm] + L-glutamate [cytoplasm] -> L-glutamate [extracellular] + H+_p+1 [extracellular]

53. L-glutamate transport (1196)
   L-glutamate [extracellular] + H+_p+1 [extracellular] -> H+_p+1 [cytoplasm] + L-glutamate [cytoplasm]

54. L-glutamine transport (reversible) (1199_REV)
   H+_p+1 [cytoplasm] + L-glutamine [cytoplasm] -> L-glutamine [extracellular] + H+_p+1 [extracellular]

55. L-glutamine transport (1199)
   L-glutamine [extracellular] + H+_p+1 [extracellular] -> H+_p+1 [cytoplasm] + L-glutamine [cytoplasm]

56. L-histidine transport (reversible) (1201_REV)
   H+_p+1 [cytoplasm] + L-histidine [cytoplasm] -> L-histidine [extracellular] + H+_p+1 [extracellular]

57. L-histidine transport (1201)
   L-histidine [extracellular] + H+_p+1 [extracellular] -> H+_p+1 [cytoplasm] + L-histidine [cytoplasm]

58. L-isoleucine transport (reversible) (1205_REV)
   H+_p+1 [cytoplasm] + L-isoleucine [cytoplasm] -> L-isoleucine [extracellular] + H+_p+1 [extracellular]

59. L-isoleucine transport (1205)
   L-isoleucine [extracellular] + H+_p+1 [extracellular] -> H+_p+1 [cytoplasm] + L-isoleucine [cytoplasm]

60. L-leucine transport (reversible) (1211_REV)
   H+_p+1 [cytoplasm] + L-leucine [cytoplasm] -> L-leucine [extracellular] + H+_p+1 [extracellular]

61. L-leucine transport (1211)
   L-leucine [extracellular] + H+_p+1 [extracellular] -> H+_p+1 [cytoplasm] + L-leucine [cytoplasm]

62. L-lysine transport (reversible) (1213_REV)
   H+_p+1 [cytoplasm] + L-lysine [cytoplasm] -> L-lysine [extracellular] + H+_p+1 [extracellular]

63. L-lysine transport (1213)
   L-lysine [extracellular] + H+_p+1 [extracellular] -> H+_p+1 [cytoplasm] + L-lysine [cytoplasm]

64. L-methionine transport (reversible) (1214_REV)
   H+_p+1 [cytoplasm] + L-methionine [cytoplasm] -> L-methionine [extracellular] + H+_p+1 [extracellular]

65. L-methionine transport (1214)
   L-methionine [extracellular] + H+_p+1 [extracellular] -> H+_p+1 [cytoplasm] + L-methionine [cytoplasm]

66. L-phenylalanine transport (reversible) (1215_REV)
   H+_p+1 [cytoplasm] + L-phenylalanine [cytoplasm] -> L-phenylalanine [extracellular] + H+_p+1 [extracellular]

67. L-phenylalanine transport (1215)
   L-phenylalanine [extracellular] + H+_p+1 [extracellular] -> H+_p+1 [cytoplasm] + L-phenylalanine [cytoplasm]

68. L-proline transport (reversible) (1216_REV)
   H+_p+1 [cytoplasm] + L-proline [cytoplasm] -> L-proline [extracellular] + H+_p+1 [extracellular]

69. L-proline transport (1216)
   L-proline [extracellular] + H+_p+1 [extracellular] -> H+_p+1 [cytoplasm] + L-proline [cytoplasm]

70. L-serine transport (reversible) (1217_REV)
   H+_p+1 [cytoplasm] + L-serine [cytoplasm] -> L-serine [extracellular] + H+_p+1 [extracellular]

71. L-serine transport (1217)
   L-serine [extracellular] + H+_p+1 [extracellular] -> H+_p+1 [cytoplasm] + L-serine [cytoplasm]

72. L-threonine transport (reversible) (1218_REV)
   H+_p+1 [cytoplasm] + L-threonine [cytoplasm] -> L-threonine [extracellular] + H+_p+1 [extracellular]

73. L-threonine transport (1218)
   L-threonine [extracellular] + H+_p+1 [extracellular] -> H+_p+1 [cytoplasm] + L-threonine [cytoplasm]

74. L-tryptophan transport (reversible) (1219_REV)
   H+_p+1 [cytoplasm] + L-tryptophan [cytoplasm] -> L-tryptophan [extracellular] + H+_p+1 [extracellular]

75. L-tryptophan transport (1219)
   L-tryptophan [extracellular] + H+_p+1 [extracellular] -> H+_p+1 [cytoplasm] + L-tryptophan [cytoplasm]

76. L-tyrosine transport (reversible) (1223_REV)
   H+_p+1 [cytoplasm] + L-tyrosine [cytoplasm] -> L-tyrosine [extracellular] + H+_p+1 [extracellular]

77. L-tyrosine transport (1223)
   L-tyrosine [extracellular] + H+_p+1 [extracellular] -> H+_p+1 [cytoplasm] + L-tyrosine [cytoplasm]

78. L-valine transport (reversible) (1224_REV)
   H+_p+1 [cytoplasm] + L-valine [cytoplasm] -> L-valine [extracellular] + H+_p+1 [extracellular]

79. L-valine transport (1224)
   L-valine [extracellular] + H+_p+1 [extracellular] -> H+_p+1 [cytoplasm] + L-valine [cytoplasm]

80. orntithine transport (reversible) (1238_REV)
   H+_p+1 [cytoplasm] + ornithine [cytoplasm] -> ornithine [extracellular] + H+_p+1 [extracellular]

81. orntithine transport (1238)
   ornithine [extracellular] + H+_p+1 [extracellular] -> H+_p+1 [cytoplasm] + ornithine [cytoplasm]

82. pantothenate transport (reversible) (1241_REV)
   H+_p+1 [cytoplasm] + (R)-pantothenate [cytoplasm] -> (R)-pantothenate [extracellular] + H+_p+1 [extracellular]

83. pantothenate transport (1241)
   (R)-pantothenate [extracellular] + H+_p+1 [extracellular] -> H+_p+1 [cytoplasm] + (R)-pantothenate [cytoplasm]

84. phosphate transport (reversible) (1244_REV)
   H+_p+1 [cytoplasm] + phosphate [cytoplasm] -> phosphate [extracellular] + H+_p+1 [extracellular]

85. 5-aminolevulinate transport (1102)
   5-aminolevulinate [extracellular] + H+_p+1 [extracellular] -> H+_p+1 [cytoplasm] + 5-aminolevulinate [cytoplasm]

86. potassium transport (reversible) (1249_REV)
   H+_p+1 [cytoplasm] + potassium_K.H [cytoplasm] -> potassium_K.H [extracellular] + H+_p+1 [extracellular]

87. potassium transport (1249)
   potassium_K.H [extracellular] + H+_p+1 [extracellular] -> H+_p+1 [cytoplasm] + potassium_K.H [cytoplasm]

88. putrescine transport (1251)
   H+_p+1 [cytoplasm] + putrescine [extracellular] -> H+_p+1 [extracellular] + putrescine [cytoplasm]

89. adenine transport (1108)
   adenine [extracellular] + H+_p+1 [extracellular] -> H+_p+1 [cytoplasm] + adenine [cytoplasm]

90. pyruvate transport (reversible) (1254_REV)
   pyruvate [cytoplasm] + H+_p+1 [cytoplasm] -> pyruvate [extracellular] + H+_p+1 [extracellular]

91. pyruvate transport (1254)
   pyruvate [extracellular] + H+_p+1 [extracellular] -> pyruvate [cytoplasm] + H+_p+1 [cytoplasm]

92. sodium proton antiporter (reversible) (1258_REV)
   H+_p+1 [cytoplasm] + sodium_Na.H [extracellular] -> sodium_Na.H [cytoplasm] + H+_p+1 [extracellular]

93. sodium proton antiporter (1258)
   sodium_Na.H [cytoplasm] + H+_p+1 [extracellular] -> H+_p+1 [cytoplasm] + sodium_Na.H [extracellular]

94. spermidine transport (1260)
   H+_p+1 [cytoplasm] + spermidine [extracellular] -> H+_p+1 [extracellular] + spermidine [cytoplasm]

95. adenosine transport (1109)
   adenosine [extracellular] + H+_p+1 [extracellular] -> H+_p+1 [cytoplasm] + adenosine [cytoplasm]

96. spermine transport (1262)
   H+_p+1 [cytoplasm] + spermine [extracellular] -> H+_p+1 [extracellular] + spermine [cytoplasm]

97. biotin uptake (1119)
   biotin [extracellular] + H+_p+1 [extracellular] -> H+_p+1 [cytoplasm] + biotin [cytoplasm]

98. urea transport (reversible) (1273_REV)
   2 H+_p+1 [cytoplasm] + urea [cytoplasm] -> urea [extracellular] + 2 H+_p+1 [extracellular]

99. urea transport (1273)
   urea [extracellular] + 2 H+_p+1 [extracellular] -> 2 H+_p+1 [cytoplasm] + urea [cytoplasm]

100. H+ diffusion (reversible) (1824_REV)
   H+_p+1 [cytoplasm] -> H+_p+1 [extracellular]

101. choline transport (1125)
   choline [extracellular] + H+_p+1 [extracellular] -> H+_p+1 [cytoplasm] + choline [cytoplasm]

102. trehalose transporter (2079)
   H+_p+1 [cytoplasm] + trehalose [cytoplasm] -> trehalose [extracellular] + H+_p+1 [extracellular]

103. trehalose transporter (reversible) (2079_REV)
   trehalose [extracellular] + H+_p+1 [extracellular] -> H+_p+1 [cytoplasm] + trehalose [cytoplasm]

104. cytidine transport (1132)
   cytidine [extracellular] + H+_p+1 [extracellular] -> H+_p+1 [cytoplasm] + cytidine [cytoplasm]

105. cytosine transport (1133)
   cytosine [extracellular] + H+_p+1 [extracellular] -> H+_p+1 [cytoplasm] + cytosine [cytoplasm]

106. D-fructose transport (1134)
   H+_p+1 [extracellular] + D-fructose [extracellular] -> H+_p+1 [cytoplasm] + D-fructose [cytoplasm]

107. D-galactose transport (1135)
   D-galactose [extracellular] + H+_p+1 [extracellular] -> H+_p+1 [cytoplasm] + D-galactose [cytoplasm]

108. D-mannose transport (1139)
   D-mannose [extracellular] + H+_p+1 [extracellular] -> H+_p+1 [cytoplasm] + D-mannose [cytoplasm]

109. glycerol transport (1171)
   glycerol [extracellular] + H+_p+1 [extracellular] -> H+_p+1 [cytoplasm] + glycerol [cytoplasm]

110. glycerol transport via channel (1172)
   glycerol [cytoplasm] -> glycerol [extracellular]

111. inositol transport (1177)
   myo-inositol [extracellular] + H+_p+1 [extracellular] -> H+_p+1 [cytoplasm] + myo-inositol [cytoplasm]

112. L-lactate transport (1207)
   (S)-lactate [extracellular] + H+_p+1 [extracellular] -> (S)-lactate [cytoplasm] + H+_p+1 [cytoplasm]

113. phosphate transport (1244)
   phosphate [extracellular] + H+_p+1 [extracellular] -> H+_p+1 [cytoplasm] + phosphate [cytoplasm]

114. putrescine transport (reversible) (1251_REV)
   H+_p+1 [extracellular] + putrescine [cytoplasm] -> H+_p+1 [cytoplasm] + putrescine [extracellular]

115. S-adenosyl-L-methionine transport (1255)
   S-adenosyl-L-methionine [extracellular] + H+_p+1 [extracellular] -> H+_p+1 [cytoplasm] + S-adenosyl-L-methionine [cytoplasm]

116. S-methylmethionine permease (1257)
   S-methyl-L-methionine [extracellular] + H+_p+1 [extracellular] -> H+_p+1 [cytoplasm] + S-methyl-L-methionine [cytoplasm]

117. spermidine transport (reversible) (1260_REV)
   H+_p+1 [extracellular] + spermidine [cytoplasm] -> H+_p+1 [cytoplasm] + spermidine [extracellular]

118. spermine transport (reversible) (1262_REV)
   H+_p+1 [extracellular] + spermine [cytoplasm] -> H+_p+1 [cytoplasm] + spermine [extracellular]

119. thiamine transport (1270)
   H+_p+1 [extracellular] + thiamine [extracellular] -> H+_p+1 [cytoplasm] + thiamine [cytoplasm]

120. uracil transport (1272)
   uracil [extracellular] + H+_p+1 [extracellular] -> H+_p+1 [cytoplasm] + uracil [cytoplasm]

121. uridine transport (1274)
   uridine [extracellular] + H+_p+1 [extracellular] -> H+_p+1 [cytoplasm] + uridine [cytoplasm]

122. H+ diffusion (1824)
   H+_p+1 [extracellular] -> H+_p+1 [cytoplasm]

123. 5-formyltetrahydrofolic acid transport (1103)
   5-formyltetrahydrofolic acid [extracellular] -> 5-formyltetrahydrofolic acid [cytoplasm]

124. 5-formyltetrahydrofolic acid transport (reversible) (1103_REV)
   5-formyltetrahydrofolic acid [cytoplasm] -> 5-formyltetrahydrofolic acid [extracellular]

125. acetate transport (1106)
   acetate [cytoplasm] -> acetate [extracellular]

126. acetate transport (reversible) (1106_REV)
   acetate [extracellular] -> acetate [cytoplasm]

127. episterol transport (1146)
   episterol [extracellular] -> episterol [cytoplasm]

128. episterol transport (reversible) (1146_REV)
   episterol [cytoplasm] -> episterol [extracellular]

129. ergosterol transport (1147)
   ergosterol [extracellular] -> ergosterol [cytoplasm]

130. ergosterol transport (reversible) (1147_REV)
   ergosterol [cytoplasm] -> ergosterol [extracellular]

131. ethanolamine transport (1149)
   ethanolamine [extracellular] -> ethanolamine [cytoplasm]

132. ethanolamine transport (reversible) (1149_REV)
   ethanolamine [cytoplasm] -> ethanolamine [extracellular]

133. fecosterol transport (1161)
   fecosterol [extracellular] -> fecosterol [cytoplasm]

134. fecosterol transport (reversible) (1161_REV)
   fecosterol [cytoplasm] -> fecosterol [extracellular]

135. folic acid transport (1164)
   folate [extracellular] -> folate [cytoplasm]

136. folic acid transport (reversible) (1164_REV)
   folate [cytoplasm] -> folate [extracellular]

137. glycero-3-phospho-1-inositol transport (1169)
   1-(sn-glycero-3-phospho)-1D-myo-inositol [extracellular] -> 1-(sn-glycero-3-phospho)-1D-myo-inositol [cytoplasm]

138. glycero-3-phospho-1-inositol transport (reversible) (1169_REV)
   1-(sn-glycero-3-phospho)-1D-myo-inositol [cytoplasm] -> 1-(sn-glycero-3-phospho)-1D-myo-inositol [extracellular]

139. glycero-3-phosphocholine transport (1170)
   sn-glycero-3-phosphocholine [extracellular] -> sn-glycero-3-phosphocholine [cytoplasm]

140. glycero-3-phosphocholine transport (reversible) (1170_REV)
   sn-glycero-3-phosphocholine [cytoplasm] -> sn-glycero-3-phosphocholine [extracellular]

141. L-carnitine transport (1191)
   (R)-carnitine [extracellular] -> (R)-carnitine [cytoplasm]

142. L-carnitine transport (reversible) (1191_REV)
   (R)-carnitine [cytoplasm] -> (R)-carnitine [extracellular]

143. lanosterol transport (1225)
   lanosterol [extracellular] -> lanosterol [cytoplasm]

144. lanosterol transport (reversible) (1225_REV)
   lanosterol [cytoplasm] -> lanosterol [extracellular]

145. nicotinate transport (1235)
   nicotinate [extracellular] -> nicotinate [cytoplasm]

146. nicotinate transport (reversible) (1235_REV)
   nicotinate [cytoplasm] -> nicotinate [extracellular]

147. taurine transport (1268)
   taurine [cytoplasm] -> taurine [extracellular]

148. taurine transport (reversible) (1268_REV)
   taurine [extracellular] -> taurine [cytoplasm]

149. 2-isopropylmalate transport (1573)
   2-isopropylmalate [cytoplasm] -> 2-isopropylmalate [extracellular]

150. 2-isopropylmalate transport (reversible) (1573_REV)
   2-isopropylmalate [extracellular] -> 2-isopropylmalate [cytoplasm]

151. 2-oxoglutarate transport (1588)
   2-oxoglutarate [extracellular] -> 2-oxoglutarate [cytoplasm]

152. 2-oxoglutarate transport (reversible) (1588_REV)
   2-oxoglutarate [cytoplasm] -> 2-oxoglutarate [extracellular]

153. alpha-ketoglutarate/malate transporter (reversible) (1652_REV)
   2-oxoglutarate [extracellular] + (S)-malate [cytoplasm] -> (S)-malate [extracellular] + 2-oxoglutarate [cytoplasm]

154. alpha-ketoglutarate/malate transporter (1652)
   (S)-malate [extracellular] + 2-oxoglutarate [cytoplasm] -> 2-oxoglutarate [extracellular] + (S)-malate [cytoplasm]

155. L-malate transport (reversible) (1901_REV)
   (S)-malate [cytoplasm] -> (S)-malate [extracellular]

156. L-malate transport (1901)
   (S)-malate [extracellular] -> (S)-malate [cytoplasm]

157. 4-aminobenzoate transport (1605)
   4-aminobenzoate [cytoplasm] -> 4-aminobenzoate [extracellular]

158. 4-aminobenzoate transport (reversible) (1605_REV)
   4-aminobenzoate [extracellular] -> 4-aminobenzoate [cytoplasm]

159. 7,8-diaminononanoate transport (1628)
   7,8-diaminononanoate [extracellular] -> 7,8-diaminononanoate [cytoplasm]

160. 7,8-diaminononanoate transport (reversible) (1628_REV)
   7,8-diaminononanoate [cytoplasm] -> 7,8-diaminononanoate [extracellular]

161. acetaldehyde transport (1633)
   acetaldehyde [extracellular] -> acetaldehyde [cytoplasm]

162. acetaldehyde transport (reversible) (1633_REV)
   acetaldehyde [cytoplasm] -> acetaldehyde [extracellular]

163. citrate transport (1686)
   citrate [extracellular] -> citrate [cytoplasm]

164. citrate transport (reversible) (1686_REV)
   citrate [cytoplasm] -> citrate [extracellular]

165. D-arabinose transport (1707)
   D-arabinose [extracellular] -> D-arabinose [cytoplasm]

166. D-arabinose transport (reversible) (1707_REV)
   D-arabinose [cytoplasm] -> D-arabinose [extracellular]

167. D-glucosamine 6-phosphate uniport (1713)
   alpha-D-glucosamine 6-phosphate [extracellular] -> alpha-D-glucosamine 6-phosphate [cytoplasm]

168. D-glucosamine 6-phosphate uniport (reversible) (1713_REV)
   alpha-D-glucosamine 6-phosphate [cytoplasm] -> alpha-D-glucosamine 6-phosphate [extracellular]

169. D-sorbitol transport (1717)
   D-glucitol [extracellular] -> D-glucitol [cytoplasm]

170. D-sorbitol transport (reversible) (1717_REV)
   D-glucitol [cytoplasm] -> D-glucitol [extracellular]

171. D-xylose transport (1719)
   D-xylose [extracellular] -> D-xylose [cytoplasm]

172. D-xylose transport (reversible) (1719_REV)
   D-xylose [cytoplasm] -> D-xylose [extracellular]

173. dTTP uniport (1750)
   dTTP [extracellular] -> dTTP [cytoplasm]

174. dTTP uniport (reversible) (1750_REV)
   dTTP [cytoplasm] -> dTTP [extracellular]

175. ethanol transport (1762)
   ethanol [cytoplasm] -> ethanol [extracellular]

176. ethanol transport (reversible) (1762_REV)
   ethanol [extracellular] -> ethanol [cytoplasm]

177. myristate (n-C14:0) transport (1777)
   myristate [extracellular] -> myristate [cytoplasm]

178. myristate (n-C14:0) transport (reversible) (1777_REV)
   myristate [cytoplasm] -> myristate [extracellular]

179. formate transport (1795)
   formate [extracellular] -> formate [cytoplasm]

180. formate transport (reversible) (1795_REV)
   formate [cytoplasm] -> formate [extracellular]

181. formate transport (1796)
   fumarate [extracellular] -> fumarate [cytoplasm]

182. formate transport (reversible) (1796_REV)
   fumarate [cytoplasm] -> fumarate [extracellular]

183. glycoaldehyde transport (1813)
   glycolaldehyde [extracellular] -> glycolaldehyde [cytoplasm]

184. glycoaldehyde transport (reversible) (1813_REV)
   glycolaldehyde [cytoplasm] -> glycolaldehyde [extracellular]

185. glyoxylate transport (1816)
   glyoxylate [cytoplasm] -> glyoxylate [extracellular]

186. glyoxylate transport (reversible) (1816_REV)
   glyoxylate [extracellular] -> glyoxylate [cytoplasm]

187. hexadecanoate (n-C16:0) transport (1835)
   palmitate [extracellular] -> palmitate [cytoplasm]

188. hexadecanoate (n-C16:0) transport (reversible) (1835_REV)
   palmitate [cytoplasm] -> palmitate [extracellular]

189. hexadecenoate (n-C16:1) transport (1836)
   palmitoleate [extracellular] -> palmitoleate [cytoplasm]

190. hexadecenoate (n-C16:1) transport (reversible) (1836_REV)
   palmitoleate [cytoplasm] -> palmitoleate [extracellular]

191. hypoxanthine transport (1842)
   hypoxanthine [extracellular] -> hypoxanthine [cytoplasm]

192. hypoxanthine transport (reversible) (1842_REV)
   hypoxanthine [cytoplasm] -> hypoxanthine [extracellular]

193. isoamyl alcohol transport (1863)
   isoamylol [cytoplasm] -> isoamylol [extracellular]

194. isoamyl alcohol transport (reversible) (1863_REV)
   isoamylol [extracellular] -> isoamylol [cytoplasm]

195. L-arabinitol transport (1876)
   L-arabinitol [extracellular] -> L-arabinitol [cytoplasm]

196. L-arabinitol transport (reversible) (1876_REV)
   L-arabinitol [cytoplasm] -> L-arabinitol [extracellular]

197. L-arabinoase transport (1877)
   L-arabinose [extracellular] -> L-arabinose [cytoplasm]

198. L-arabinoase transport (reversible) (1877_REV)
   L-arabinose [cytoplasm] -> L-arabinose [extracellular]

199. L-homoserine transport (1895)
   L-homoserine [extracellular] -> L-homoserine [cytoplasm]

200. L-homoserine transport (reversible) (1895_REV)
   L-homoserine [cytoplasm] -> L-homoserine [extracellular]

201. L-sorbitol transport (1908)
   L-glucitol [extracellular] -> L-glucitol [cytoplasm]

202. L-sorbitol transport (reversible) (1908_REV)
   L-glucitol [cytoplasm] -> L-glucitol [extracellular]

203. L-sorbose transport (1910)
   L-sorbose [extracellular] -> L-sorbose [cytoplasm]

204. L-sorbose transport (reversible) (1910_REV)
   L-sorbose [cytoplasm] -> L-sorbose [extracellular]

205. octadecanoate (n-C18:0) transport (1981)
   stearate [extracellular] -> stearate [cytoplasm]

206. octadecanoate (n-C18:0) transport (reversible) (1981_REV)
   stearate [cytoplasm] -> stearate [extracellular]

207. oxaloacetate transport (1988)
   oxaloacetate [cytoplasm] -> oxaloacetate [extracellular]

208. oxaloacetate transport (reversible) (1988_REV)
   oxaloacetate [extracellular] -> oxaloacetate [cytoplasm]

209. PAP uniport (1998)
   adenosine 3',5'-bismonophosphate [extracellular] -> adenosine 3',5'-bismonophosphate [cytoplasm]

210. PAP uniport (reversible) (1998_REV)
   adenosine 3',5'-bismonophosphate [cytoplasm] -> adenosine 3',5'-bismonophosphate [extracellular]

211. succinate transport (2057)
   succinate [extracellular] -> succinate [cytoplasm]

212. succinate transport (reversible) (2057_REV)
   succinate [cytoplasm] -> succinate [extracellular]

213. xanthine transport (2101)
   9H-xanthine [extracellular] -> 9H-xanthine [cytoplasm]

214. xanthine transport (reversible) (2101_REV)
   9H-xanthine [cytoplasm] -> 9H-xanthine [extracellular]

215. xylitol transport (2105)
   xylitol [extracellular] -> xylitol [cytoplasm]

216. xylitol transport (reversible) (2105_REV)
   xylitol [cytoplasm] -> xylitol [extracellular]

217. 14-demethyllanosterol transport (2136)
   14-demethyllanosterol [extracellular] -> 14-demethyllanosterol [cytoplasm]

218. 14-demethyllanosterol transport (reversible) (2136_REV)
   14-demethyllanosterol [cytoplasm] -> 14-demethyllanosterol [extracellular]

219. ergosta-5,7,22,24(28)-tetraen-3beta-ol transport (2139)
   ergosta-5,7,22,24(28)-tetraen-3beta-ol [extracellular] -> ergosta-5,7,22,24(28)-tetraen-3beta-ol [cytoplasm]

220. ergosta-5,7,22,24(28)-tetraen-3beta-ol transport (reversible) (2139_REV)
   ergosta-5,7,22,24(28)-tetraen-3beta-ol [cytoplasm] -> ergosta-5,7,22,24(28)-tetraen-3beta-ol [extracellular]

221. octanoate (n-C8:0) transport (2184)
   octanoate [extracellular] -> octanoate [cytoplasm]

222. octanoate (n-C8:0) transport (reversible) (2184_REV)
   octanoate [cytoplasm] -> octanoate [extracellular]

223. decanoate (n-C10:0) transport (2185)
   decanoate [extracellular] -> decanoate [cytoplasm]

224. decanoate (n-C10:0) transport (reversible) (2185_REV)
   decanoate [cytoplasm] -> decanoate [extracellular]

225. laurate (n-C12:0) transport (2186)
   laurate [extracellular] -> laurate [cytoplasm]

226. laurate (n-C12:0) transport (reversible) (2186_REV)
   laurate [cytoplasm] -> laurate [extracellular]

227. butyrate (n-C4:0) transport (2190)
   butyrate [extracellular] -> butyrate [cytoplasm]

228. butyrate (n-C4:0) transport (reversible) (2190_REV)
   butyrate [cytoplasm] -> butyrate [extracellular]

229. hexanoate (n-C6:0) transport (2191)
   hexanoate [extracellular] -> hexanoate [cytoplasm]

230. hexanoate (n-C6:0) transport (reversible) (2191_REV)
   hexanoate [cytoplasm] -> hexanoate [extracellular]

231. octadecenoate (n-C18:1) transport (2192)
   oleate [extracellular] -> oleate [cytoplasm]

232. octadecenoate (n-C18:1) transport (reversible) (2192_REV)
   oleate [cytoplasm] -> oleate [extracellular]

233. decane transport e--c (yli0001)
   decane [extracellular] -> decane [cytoplasm]

234. decane transport e--c (reversible) (yli0001_REV)
   decane [cytoplasm] -> decane [extracellular]

235. hexadecane transport e--c (yli0002)
   hexadecane [extracellular] -> hexadecane [cytoplasm]

236. hexadecane transport e--c (reversible) (yli0002_REV)
   hexadecane [cytoplasm] -> hexadecane [extracellular]

237. isocitrate transport (yli0015)
   isocitrate [extracellular] -> isocitrate [cytoplasm]

238. isocitrate transport (reversible) (yli0015_REV)
   isocitrate [cytoplasm] -> isocitrate [extracellular]

239. octadecenoate (n-C18:1) transport (yli0016)
   linoleate [extracellular] -> linoleate [cytoplasm]

240. octadecenoate (n-C18:1) transport (reversible) (yli0016_REV)
   linoleate [cytoplasm] -> linoleate [extracellular]

241. dodecane transport e--c (yli0021)
   dodecane [extracellular] -> dodecane [cytoplasm]

242. dodecane transport e--c (reversible) (yli0021_REV)
   dodecane [cytoplasm] -> dodecane [extracellular]

243. erythritol transport extracellular (yli0041)
   erythritol [cytoplasm] -> erythritol [extracellular]

244. erythritol transport extracellular (reversible) (yli0041_REV)
   erythritol [extracellular] -> erythritol [cytoplasm]

245. mannitol transport extracellular (yli0043)
   D-mannitol [cytoplasm] -> D-mannitol [extracellular]

246. mannitol transport extracellular (reversible) (yli0043_REV)
   D-mannitol [extracellular] -> D-mannitol [cytoplasm]